Tyrosine metabolism in Prochlorococcus marinus (strain NATL1A)
Subsystem of Path2Models BMID000000141506, a genome-scale metabolic model of Prochlorococcus marinus (strain NATL1A). It holds 3 reactions and 2 genes.
The model assigns no subsystems; reactions are grouped by the KEGG pathway of their KEGG reaction, so a group may be only a fragment of its pathway. Arrows are two-way because the pipeline did not curate directions.

reaction | equation | compartment | EC | gene rule | PMID
L-tyrosine:2-oxoglutarate aminotransferase | 2-oxoglutarate + L-tyrosine zwitterion <=> 3-(4-hydroxyphenyl)pyruvate + L-glutamate | intracellular | 2.6.1.1, 2.6.1.5, 2.6.1.57, 2.6.1.9 | NATL1_07311 or NATL1_02611 | -
L-Tyrosine:oxygen oxidoreductase (deaminating) | H(+) + H2O + dioxygen + L-tyrosine zwitterion <=> H(+) + NH4(+) + 3-(4-hydroxyphenyl)pyruvate + hydrogen peroxide | intracellular | 1.4.3.2 | NATL1_02611 or NATL1_07311 | -
L-tyrosine:pyruvate aminotransferase | pyruvate + L-tyrosine zwitterion <=> 3-(4-hydroxyphenyl)pyruvate + L-alanine zwitterion | intracellular | 2.6.1.58 | NATL1_02611 or NATL1_07311 | -